One subsystem of 519441.6 (emmamglass/PATHGENN), a genome-scale metabolic model of Streptobacillus moniliformis DSM 12112: 35 reactions.
The model file names no subsystems; reactions are grouped by the subsystem or pathway that their identifiers have in BiGG, VMH, KEGG or MetaCyc, so a group may be only a fragment of its pathway.

reaction | equation | compartment | EC | gene rule | PMID
L-isoleucine transport via diffusion (extracellular to periplasm) | L-Isoleucine [extracellular] -> L-Isoleucine [cytosol] | several | - | - | -
L-lysine transport via diffusion (extracellular to periplasm) | L-Lysine [extracellular] -> L-Lysine [cytosol] | several | - | - | -
Folate Transport (Plasma Membrane) | Folate [extracellular] -> Folate [cytosol] | several | - | - | -
Trans-Rxnbwi-115362.Ce.Maizeexp.Val_Val | L-Valine [extracellular] -> L-Valine [cytosol] | several | - | - | -
cobalt (Co+2) transport via diffusion (extracellular to periplasm) | Co2+ [extracellular] -> Co2+ [cytosol] | several | - | - | -
tryptophan uptake | L-Tryptophan [extracellular] -> L-Tryptophan [cytosol] | several | - | - | -
chloride (Cl-1) transport via diffusion (extracellular to periplasm) | Cl- [extracellular] -> Cl- [cytosol] | several | - | - | -
L-cysteine transport via diffusion (extracellular to periplasm) | L-Cysteine [extracellular] -> L-Cysteine [cytosol] | several | - | - | -
Hypoxanthine transport via diffusion (extracellular to periplasm) | HYXN [extracellular] -> HYXN [cytosol] | several | - | - | -
Vitamin B6 Transport (Plasma Membrane) | Pyridoxol [extracellular] -> Pyridoxol [cytosol] | several | - | - | -
L-tyrosine transport via diffusion (extracellular to periplasm) | L-Tyrosine [extracellular] -> L-Tyrosine [cytosol] | several | - | - | -
L-arginine transport via diffusion (extracellular to periplasm) | L-Arginine [extracellular] -> L-Arginine [cytosol] | several | - | - | -
Pantothenate transport via diffusion (extracellular to periplasm) | PAN [extracellular] -> PAN [cytosol] | several | - | - | -
manganese transport in via permease (no H+) | Mn2+ [extracellular] -> Mn2+ [cytosol] | several | - | - | -
TRANS-RXN0-240.cp | BIOT [extracellular] -> BIOT [cytosol] | several | - | - | -
Pantothenate sodium symporter (periplasm) | PAN [extracellular] + Na+ [extracellular] -> Na+ [cytosol] + PAN [cytosol] | several | - | - | -
Riboflavin permease | Riboflavin [extracellular] -> Riboflavin [cytosol] | several | - | - | -
calcium (Ca+2) transport via diffusion (extracellular to periplasm) | Ca2+ [extracellular] -> Ca2+ [cytosol] | several | - | - | -
phosphate transport via diffusion (extracellular to periplasm) | Phosphate [extracellular] -> Phosphate [cytosol] | several | - | - | -
L-leucine transport via diffusion (extracellular to periplasm) | L-Leucine [extracellular] -> L-Leucine [cytosol] | several | - | - | -
- | L-Glutamate [extracellular] + L-Proline [extracellular] -> L-Glutamate [cytosol] + L-Proline [cytosol] | several | - | - | -
Potassium uptake | K+ [extracellular] -> K+ [cytosol] | several | 1.A.1.-.- | - | -
L-histidine transport via diffusion (extracellular to periplasm) | L-Histidine [extracellular] -> L-Histidine [cytosol] | several | - | - | -
Nicotinamide Transport | Nicotinamide [extracellular] -> Nicotinamide [cytosol] | several | - | - | -
Trans-Rxnavi-26433.Ce.Brachyexp.2-Deoxyribose_2-Deoxyribose | Thyminose [extracellular] -> Thyminose [cytosol] | several | - | - | -
cytosine transport via diffusion (extracellular to periplasm) | Cytosine [extracellular] -> Cytosine [cytosol] | several | - | - | -
L-serine transport via diffusion (extracellular to periplasm) | L-Serine [extracellular] -> L-Serine [cytosol] | several | - | - | -
magnesium transport in/out via permease (no H+) | Mg [extracellular] -> Mg [cytosol] | several | 1.A.35.-.- | - | -
L-threonine transport via diffusion (extracellular to periplasm) | L-Threonine [extracellular] -> L-Threonine [cytosol] | several | - | - | -
L-methionine transport via diffusion (extracellular to periplasm) | L-Methionine [extracellular] -> L-Methionine [cytosol] | several | - | - | -
Trans-Rxnbwi-115362.Ce.Maizeexp.Gly_Gly | Glycine [extracellular] -> Glycine [cytosol] | several | - | - | -
D-Glucose Transport Via Pep:Pyr Pts | D-Glucose [extracellular] + Phosphoenolpyruvate [cytosol] -> Pyruvate [cytosol] + D-glucose-6-phosphate [cytosol] | several | - | - | -
Trans-Rxnbwi-115362.Ce.Maizeexp.Asn_Asn | L-Asparagine [extracellular] -> L-Asparagine [cytosol] | several | - | - | -
L-glutamine transport via diffusion (extracellular to periplasm) | L-Glutamine [extracellular] -> L-Glutamine [cytosol] | several | - | - | -
L-phenylalanine transport via diffusion (extracellular to periplasm) | L-Phenylalanine [extracellular] -> L-Phenylalanine [cytosol] | several | - | - | -

Subsystem: Transport